SW620_Zielinski_2017_core (PhysiCelldFBA/dfba_sbml_models): Folate Metabolism
Organism: Homo sapiens
5 reactions and 6 genes.
The model file names no subsystems; reactions are grouped by the subsystem or pathway that their identifiers have in BiGG, VMH, KEGG or MetaCyc, so a group may be only a fragment of its pathway.

reaction | equation | compartment | EC | gene rule | PMID
methylenetetrahydrofolate dehydrogenase (NADP) | 5,10-Methylenetetrahydrofolate + NADP+ <=> 5,10-Methenyltetrahydrofolate + NADPH | cytosol | 1.5.1.5 | MTHFD1 | -
methenyltetrahydrofolate cyclohydrolase | H2O + 5,10-Methenyltetrahydrofolate <=> 10-Formyltetrahydrofolate + H+ | cytosol | 1.5.1.15, 3.5.4.9 | MTHFD1 or MTHFD2L or MTHFD2P1 | -
formyltetrahydrofolate dehydrogenase | 10-Formyltetrahydrofolate + H2O + NADP+ => CO2 + H+ + NADPH + 5,6,7,8-Tetrahydrofolate | cytosol | 1.5.1.6 | ALDH1L1 | -
methylenetetrahydrofolate dehydrogenase (NAD), mitochondrial | 5,10-Methylenetetrahydrofolate + NAD+ => 5,10-Methenyltetrahydrofolate + NADH | mitochondrion | 1.5.1.15 | MTHFD2 | -
methenyltetrahydrifikate cyclohydrolase, mitochondrial | H2O + 5,10-Methenyltetrahydrofolate <=> 10-Formyltetrahydrofolate + H+ | mitochondrion | 1.5.1.15, 3.5.4.9 | MTHFD1L or MTHFD2 | -

Genes: ALDH1L1, MTHFD1, MTHFD2L, MTHFD2P1, MTHFD1L, MTHFD2